Biotin metabolism in Staphylothermus marinus (strain ATCC 43588 / DSM 3639 / F1)
Subsystem of Path2Models BMID000000141849, a genome-scale metabolic model of Staphylothermus marinus (strain ATCC 43588 / DSM 3639 / F1). It holds 5 reactions and 4 genes.
The model assigns no subsystems; reactions are grouped by the KEGG pathway of their KEGG reaction, so a group may be only a fragment of its pathway. Arrows are two-way because the pipeline did not curate directions.

1. Biotinyl-5'-AMP:apo-[carboxylase] ligase (AMP-forming) (MNXR48741_i), EC 6.3.4.10, 6.3.4.11, 6.3.4.15, 6.3.4.9
   H(+) + AMP + Holo-[carboxylase] ⇌ biotinyl-5'-AMP + Apo-[carboxylase]  (intracellular)
   Genes: SMAR_RS07735
   KEGG R05145

2. biotin:CoA ligase (AMP-forming) (MNXR934_i), EC 6.2.1.11, 6.3.4.10, 6.3.4.11, 6.3.4.15, 6.3.4.9
   H(+) + ATP + biotin ⇌ diphosphate(3-) + biotinyl-5'-AMP  (intracellular)
   Genes: SMAR_RS07735
   KEGG R01074

3. dethiobiotin:sulfur sulfurtransferase (MNXR59220_i), EC 2.8.1.6
   2 H(+) + dethiobiotin(1-) + 2 S-adenosyl-L-methionine + 2 e(-) + a sulfur acceptor ⇌ biotin + 2 5'-deoxyadenosine + 2 L-methionine zwitterion  (intracellular)
   Genes: SMAR_RS00955
   KEGG R01078

4. 3-hydroxyglutaryl-[acp]-methyl-ester:NADP+ oxidoreductase (MNXR61368_i), EC 1.1.1.100
   H(+) + NADPH + 3-Ketoglutaryl-[acp] methyl ester ⇌ NADP(+) + 3-Hydroxyglutaryl-[acp] methyl ester  (intracellular)
   Genes: SMAR_RS02840 or SMAR_RS03465
   KEGG R10116

5. 3-hydroxypimeloyl-[acp]-methyl-ester:NADP+ oxidoreductase (MNXR61372_i), EC 1.1.1.100
   H(+) + NADPH + 3-Ketopimeloyl-[acp] methyl ester ⇌ NADP(+) + 3-Hydroxypimeloyl-[acp] methyl ester  (intracellular)
   Genes: SMAR_RS02840 or SMAR_RS03465
   KEGG R10120